Transport, extracellular in Enterococcus pallens ATCC BAA 351
Subsystem of EMBL GEMs Enterococcus pallens ATCC BAA 351, a genome-scale metabolic model of Enterococcus pallens ATCC BAA 351. It holds 40 reactions and 25 genes.
The model file names no subsystems; reactions are grouped by the subsystem or pathway that their identifiers have in BiGG, VMH, KEGG or MetaCyc, so a group may be only a fragment of its pathway.

reaction | equation | compartment | EC | gene rule | PMID
4 aminobutyrate reversible transport in via proton symport | 4-Aminobutanoate [extracellular space] + H+ [extracellular space] <-> 4-Aminobutanoate [cytosol] + H+ [cytosol] | several | - | WP_010759641.1 | -
Acetaldehyde reversible transport | Acetaldehyde [extracellular space] <-> Acetaldehyde [cytosol] | several | - | none (spontaneous) | -
N-acetylneuraminate proton symport | N-Acetylneuraminate [extracellular space] + H+ [extracellular space] -> N-Acetylneuraminate [cytosol] + H+ [cytosol] | several | - | - | -
2 oxoglutarate reversible transport via symport | 2-Oxoglutarate [extracellular space] + H+ [extracellular space] <-> 2-Oxoglutarate [cytosol] + H+ [cytosol] | several | - | WP_010755207.1 | -
L alanine reversible transport via proton symport | L-Alanine [extracellular space] + H+ [extracellular space] <-> L-Alanine [cytosol] + H+ [cytosol] | several | - | WP_010759641.1 | -
Alanine-Sodium symporter | L-Alanine [extracellular space] + Sodium [extracellular space] -> L-Alanine [cytosol] + Sodium [cytosol] | several | - | WP_010757342.1 | -
L arganine reversible transport via proton symport | L-Arginine [extracellular space] + H+ [extracellular space] -> L-Arginine [cytosol] + H+ [cytosol] | several | - | WP_010755393.1 or WP_010758670.1 | -
Benzoate transport (diffusion) | Benzoate [extracellular space] <-> Benzoate [cytosol] | several | - | none (spontaneous) | -
Citrate reversible transport via symport | Citrate [extracellular space] + H+ [extracellular space] -> Citrate [cytosol] + H+ [cytosol] | several | - | WP_010755534.1 | -
CO2 transporter via diffusion | CO2 [extracellular space] <-> CO2 [cytosol] | several | - | none (spontaneous) | -
Carnitine/butyrobetaine antiporter | Gamma-butyrobetaine [cytosol] + L-Carnitine [extracellular space] -> L-Carnitine [cytosol] + Gamma-butyrobetaine [extracellular space] | several | - | - | -
Deoxycytidine transport in via proton symport | Deoxycytidine [extracellular space] + H+ [extracellular space] -> Deoxycytidine [cytosol] + H+ [cytosol] | several | - | WP_010758669.1 | -
Deoxyribose transport via ABC system | ATP [cytosol] + H2O [cytosol] + Deoxyribose [extracellular space] -> ADP [cytosol] + H+ [cytosol] + Phosphate [cytosol] + Deoxyribose [cytosol] | several | - | - | -
Ethanolamine transport via diffusion  extracellular | Ethanolamine [extracellular space] <-> Ethanolamine [cytosol] | several | - | WP_010757103.1 | -
Glyceraldehyde facilitated diffusion | D-Glyceraldehyde [extracellular space] <-> D-Glyceraldehyde [cytosol] | several | - | WP_010759879.1 | -
Glycolate transport via proton symport, reversible | Glycolate [extracellular space] + H+ [extracellular space] <-> Glycolate [cytosol] + H+ [cytosol] | several | - | - | -
Glycerol transport via channel | Glycerol [cytosol] <-> Glycerol [extracellular space] | several | - | WP_010758282.1 or WP_010759879.1 | -
Glycine reversible transport via proton symport | Glycine [extracellular space] + H+ [extracellular space] <-> Glycine [cytosol] + H+ [cytosol] | several | - | WP_010759641.1 | -
Guanine reversible transport via proton symport | Guanine [extracellular space] + H+ [extracellular space] -> Guanine [cytosol] + H+ [cytosol] | several | - | WP_010756117.1 | -
H2O transport via diffusion | H2O [extracellular space] <-> H2O [cytosol] | several | - | none (spontaneous) | -
H2St | Hydrogen sulfide [extracellular space] <-> Hydrogen sulfide [cytosol] | several | - | none (spontaneous) | -
Hypoxanthine reversible transport via proton symport | H+ [extracellular space] + Hypoxanthine [extracellular space] -> H+ [cytosol] + Hypoxanthine [cytosol] | several | - | WP_010756117.1 | -
Potassium reversible transport  via proton symport | H+ [extracellular space] + Potassium [extracellular space] -> H+ [cytosol] + Potassium [cytosol] | several | - | WP_010756406.1 or (WP_010755783.1 and WP_010759567.1) | -
Lactose transport via proton symport | H+ [extracellular space] + Lactose [extracellular space] <-> H+ [cytosol] + Lactose [cytosol] | several | - | WP_010757370.1 | -
Melibiose transport in via symport | H+ [extracellular space] + Melibiose [extracellular space] -> H+ [cytosol] + Melibiose [cytosol] | several | - | WP_010757131.1 | -
Sodium proton antiporter  HNA is 11 | Sodium [cytosol] + H+ [extracellular space] -> H+ [cytosol] + Sodium [extracellular space] | several | - | WP_010758591.1 or WP_010759446.1 | -
Nicotinamide acid uptake | Nicotinamide [extracellular space] -> Nicotinamide [cytosol] | several | - | - | -
Ammonia reversible transport | Ammonium [extracellular space] <-> Ammonium [cytosol] | several | - | WP_010755595.1 or WP_010755687.1 (can also be spontaneous) | -
NMN permease | NMN [extracellular space] -> NMN [cytosol] | several | - | - | -
O2 transport  diffusion | O2 [extracellular space] <-> O2 [cytosol] | several | - | none (spontaneous) | -
L proline reversible transport via proton symport | H+ [extracellular space] + L-Proline [extracellular space] <-> H+ [cytosol] + L-Proline [cytosol] | several | - | WP_010759641.1 | -
Putrescine/ornithine antiporter | Ornithine [cytosol] + Putrescine [extracellular space] <-> Putrescine [cytosol] + Ornithine [extracellular space] | several | - | WP_010755150.1 | -
L-serine via sodium symport | Sodium [extracellular space] + L-Serine [extracellular space] -> Sodium [cytosol] + L-Serine [cytosol] | several | - | WP_010756189.1 | -
Spermidine transport out via proton antiport | Spermidine [cytosol] + H+ [extracellular space] -> H+ [cytosol] + Spermidine [extracellular space] | several | - | WP_010758525.1 | -
Succinate transport via proton symport | H+ [extracellular space] + Succinate [extracellular space] <-> H+ [cytosol] + Succinate [cytosol] | several | - | WP_010755207.1 | -
Thiamine transport in via proton symport | H+ [extracellular space] + Thiamin [extracellular space] -> H+ [cytosol] + Thiamin [cytosol] | several | - | - | -
L-threonine  via sodium symport | Sodium [extracellular space] + L-Threonine [extracellular space] -> Sodium [cytosol] + L-Threonine [cytosol] | several | - | WP_010756189.1 | -
Urea transport via facilitate diffusion | Urea [extracellular space] <-> Urea [cytosol] | several | - | WP_010759879.1 or WP_081633007.1 | -
Uridine transport in via proton symport | H+ [extracellular space] + Uridine [extracellular space] -> H+ [cytosol] + Uridine [cytosol] | several | - | WP_010758669.1 | -
Xanthine reversible transport | Xanthine [extracellular space] <-> Xanthine [cytosol] | several | - | WP_010758860.1 | -

Genes: WP_010759641.1, WP_010755207.1, WP_010757342.1, WP_010755393.1, WP_010758670.1, WP_010755534.1, WP_010758669.1, WP_010757103.1, WP_010759879.1, WP_010758282.1, WP_010756117.1, WP_010756406.1, WP_010755783.1, WP_010759567.1, WP_010757370.1, WP_010757131.1, WP_010758591.1, WP_010759446.1, WP_010755595.1, WP_010755687.1, WP_010755150.1, WP_010756189.1, WP_010758525.1, WP_081633007.1, WP_010758860.1